Geraniol degradation in Limosilactobacillus fermentum Lf1
Subsystem of Lactobacillus fermentum Lf1 (Tjmoutinho/Lactobacillus), a genome-scale metabolic model of Limosilactobacillus fermentum Lf1. It holds 4 reactions and 2 genes.
The model file names no subsystems; reactions are grouped by the subsystem or pathway that their identifiers have in BiGG, VMH, KEGG or MetaCyc, so a group may be only a fragment of its pathway.

reaction | equation | compartment | EC | gene rule | PMID
rxn07875_c: rxn07875 | H2O + NAD + Geranial <-> NADH + 2 H+ + Geranic acid | cytosol | 1.2.1.-, 1.2.1.86 | 1318629_._3_._peg_._783 | -
rxn07876_c: rxn07876 | H2O + NAD + (R)-(+)-Citronellal <-> NADH + 2 H+ + Citronellate | cytosol | 1.2.1.- | 1318629_._3_._peg_._783 | -
rxn07885_c: rxn07885 | H2O + NAD + (S)-(-)-Citronellal <-> NADH + 2 H+ + Citronellate | cytosol | 1.2.1.- | 1318629_._3_._peg_._783 | -
rxn07883_c: 3-hydroxy-5-methylhex-4-enoyl-CoA:NAD+ oxidoreductase | NAD + 3-Hydroxy-5-methylhex-4-enoyl-CoA <-> NADH + H+ + 5-Methyl-3-oxo-4-hexenoyl-CoA | cytosol | 1.1.1.35 | 1318629_._3_._peg_._912 | -